Purine synthesis in Pediococcus acidilactici D3
Subsystem of AGORA2 Pediococcus acidilactici D3, a genome-scale metabolic model of Pediococcus acidilactici D3, version 2.01. It holds 3 reactions and 2 genes.
Reactions are grouped by the subsystem they have in other AGORA2 strains.

1. adenylsuccinate lyase (ADSL1r), EC 4.3.2.2
   N6-(1,2-Dicarboxyethyl)-AMP ⇌ AMP + Fumarate  (cytoplasm)
   Genes: PAD3_RS03600

2. adenylosuccinate lyase (ADSL2r), EC 4.3.2.2
   (S)-2-[5-Amino-1-(5-phospho-D-ribosyl)imidazole-4-carboxamido]succinate ⇌ 5-Amino-1-(5-Phospho-D-ribosyl)imidazole-4-carboxamide + Fumarate  (cytoplasm)
   Genes: PAD3_RS03600

3. Phosphoribosylaminoimidazole carboxylase (AIRC4), EC 4.1.1.21
   5-amino-1-(5-phospho-D-ribosyl)imidazole + ATP + Bicarbonate → 5-amino-1-(5-phospho-D-ribosyl)imidazole-4-carboxylate + ADP + proton + hydrogenphosphate  (cytoplasm)
   Genes: unknown gene and PAD3_RS06815